Path2Models BMID000000141005: Methane metabolism
Organism: Pseudoxanthomonas spadix (strain BD-a59)
26 reactions and 50 genes.
The model assigns no subsystems; reactions are grouped by the KEGG pathway of their KEGG reaction, so a group may be only a fragment of its pathway. Arrows are two-way because the pipeline did not curate directions.

1. D-fructose-1,6-bisphosphate D-glyceraldehyde-3-phosphate-lyase (glycerone-phosphate-forming), EC 4.1.2.13
   D-fructofuranose 1,6-bisphosphate(4-) ⇌ D-glyceraldehyde 3-phosphate + glycerone phosphate  (intracellular)
   Genes: DSC_00795 or DSC_13105 or MetaCyc_GH5V_2460_MONOMER or MetaCyc_GH5V_3159_MONOMER

2. ATP:D-fructose-6-phosphate 1-phosphotransferase, EC 2.7.1.11
   H(+) + D-fructofuranose 1,6-bisphosphate(4-) + ADP ⇌ ATP + beta-D-fructofuranose 6-phosphate(2-)  (intracellular)
   Genes: DSC_13660 or DSC_01610 or MetaCyc_GH5V_2571_MONOMER

3. D-Fructose-1,6-bisphosphate 1-phosphohydrolase, EC 3.1.3.11
   H2O + D-fructofuranose 1,6-bisphosphate(4-) ⇌ beta-D-fructofuranose 6-phosphate(2-) + phosphate  (intracellular)
   Genes: DSC_01610 or DSC_13660 or MetaCyc_GH5V_125_MONOMER

4. 3-Phosphoserine:2-oxoglutarate aminotransferase, EC 2.6.1.52
   2-oxoglutarate + O-phospho-L-serine ⇌ 3-phospho-hydroxypyruvate + L-glutamate  (intracellular)
   Genes: DSC_08970 or MetaCyc_GH5V_1611_MONOMER

5. 3-Phospho-D-glycerate:NAD+ 2-oxidoreductase, EC 1.1.1.95
   H(+) + NADH(2-) + 3-phospho-hydroxypyruvate ⇌ 3-phospho-D-glycerate + NAD(+)  (intracellular)
   Genes: DSC_09780 or MetaCyc_GH5V_1777_MONOMER

6. 2-Phospho-D-glycerate 2,3-phosphomutase, EC 5.4.2.1, 5.4.2.4
   3-phospho-D-glycerate ⇌ 2-phospho-D-glycerate  (intracellular)
   Genes: DSC_15385 or MetaCyc_GH5V_2917_MONOMER

7. 2-phospho-D-glycerate hydro-lyase (phosphoenolpyruvate-forming), EC 4.2.1.11
   H2O + phosphoenolpyruvate ⇌ 2-phospho-D-glycerate  (intracellular)
   Genes: DSC_10685 or MetaCyc_GH5V_1954_MONOMER

8. (S)-malate:NAD+ oxidoreductase, EC 1.1.1.299, 1.1.1.37, 1.1.1.38
   H(+) + NADH(2-) + oxaloacetate ⇌ NAD(+) + (S)-malate  (intracellular)
   Genes: DSC_12665

9. S-(hydroxymethyl)glutathione dehydrogenase, EC 1.-.-.-, 1.1.1.284
   H(+) + NADH(2-) + S-formylglutathionate(1-) ⇌ S-(hydroxymethyl)glutathione(1-) + NAD(+)  (intracellular)
   Genes: DSC_00215

10. S-(hydroxymethyl)glutathione synthase, EC 4.4.1.22
   formaldehyde + glutathione ⇌ S-(hydroxymethyl)glutathione(1-)  (intracellular)

11. methanol:NAD+ oxidoreductase, EC 1.1.1.244
   H(+) + NADH(2-) + formaldehyde ⇌ methanol + NAD(+)  (intracellular)
   Genes: DSC_00855 or DSC_06645 or DSC_07350

12. Methanol:oxygen oxidereductase, EC 1.1.3.13
   hydrogen peroxide + formaldehyde ⇌ methanol + dioxygen  (intracellular)
   Genes: DSC_00855 or DSC_06645 or DSC_07350

13. methanol:ferricytochrome-c oxidoreductase, EC 1.1.2.7
   2 H(+) + 2 ferrocytochrome c + formaldehyde ⇌ methanol + 2 ferricytochrome c  (intracellular)
   Genes: DSC_00855 or DSC_06645 or DSC_07350

14. Formate:NAD+ oxidoreductase, EC 1.2.1.2
   formate + NAD(+) ⇌ NADH(2-) + CO(2)  (intracellular)
   Genes: MetaCyc_GH5V_2609_MONOMER or MetaCyc_GH5V_2611_MONOMER

15. phosphate:oxaloacetate carboxy-lyase (adding phosphate;phosphoenolpyruvate-forming), EC 4.1.1.31
   H(+) + oxaloacetate + phosphate ⇌ CO(2) + H2O + phosphoenolpyruvate  (intracellular)
   Genes: DSC_04770

16. pyruvate:ferredoxin 2-oxidoreductase (CoA-acetylating), EC 1.2.7.-, 1.2.7.1
   H(+) + CO(2) + reduced ferredoxin + acetyl-CoA(4-) ⇌ CoA + oxidized ferredoxin + pyruvate  (intracellular)
   Genes: DSC_02225 or DSC_07945 or DSC_14755 or DSC_14760 or DSC_15700 or DSC_15705 or DSC_15715

17. ATP:pyruvate,water phosphotransferase, EC 2.7.9.2
   H2O + pyruvate + ATP ⇌ 2 H(+) + AMP + phosphoenolpyruvate + phosphate  (intracellular)
   Genes: DSC_08900 or DSC_03530 or DSC_13110 or MetaCyc_GH5V_1596_MONOMER

18. formate:NADP+ oxidoreductase, EC 1.2.1.2, 1.2.1.43
   formate + NADP(+) ⇌ CO(2) + NADPH  (intracellular)
   Genes: MetaCyc_GH5V_2611_MONOMER

19. acetyl-CoA:phosphate acetyltransferase, EC 2.3.1.8
   CoA + acetyl phosphate(2-) ⇌ acetyl-CoA(4-) + phosphate  (intracellular)
   Genes: DSC_08370 or MetaCyc_GH5V_1489_MONOMER or MetaCyc_GH5V_2879_MONOMER

20. Acetate:CoA ligase (AMP-forming), EC 6.2.1.1
   diphosphate(3-) + AMP + acetyl-CoA(4-) ⇌ CoA + acetate + ATP  (intracellular)
   Genes: DSC_00690 or DSC_03570 or MetaCyc_GH5V_518_MONOMER or MetaCyc_GH5V_3138_MONOMER

21. ATP:acetate phosphotransferase, EC 2.7.2.1, 2.7.2.15
   acetyl phosphate(2-) + ADP ⇌ acetate + ATP  (intracellular)
   Genes: DSC_08380 or MetaCyc_GH5V_1491_MONOMER

22. S-Formylglutathione hydrolase, EC 3.1.2.12
   H2O + S-formylglutathionate(1-) ⇌ H(+) + formate + glutathione  (intracellular)
   Genes: DSC_00210 or MetaCyc_GH5V_3041_MONOMER

23. O-phospho-L-serine phosphohydrolase, EC 3.1.3.2, 3.1.3.26, 3.1.3.3, 3.1.3.8
   H2O + O-phospho-L-serine ⇌ L-serine + phosphate  (intracellular)

24. 5,10-Methylenetetrahydrofolate:glycine hydroxymethyltransferase, EC 2.1.2.1
   (6R)-5,10-methylenetetrahydrofolate + H2O + glycine ⇌ L-serine + (6S)-5,6,7,8-tetrahydrofolate  (intracellular)
   Genes: DSC_02770 or DSC_05195 or MetaCyc_GH5V_358_MONOMER or MetaCyc_GH5V_2945_MONOMER

25. 5,10-methylenetetrahydromethanopterin:glycine hydroxymethyltransferase, EC 2.1.2.-, 2.1.2.1
   H2O + glycine + 5,10-methylenetetrahydromethanopterin(3-) ⇌ L-serine + 5,6,7,8-tetrahydromethanopterin(3-)  (intracellular)
   Genes: DSC_02770

26. L-Serine:glyoxylate aminotransferase, EC 2.6.1.45
   L-serine + glyoxylate ⇌ glycine + 3-hydroxypyruvate  (intracellular)
   Genes: DSC_02770